purine nucleobases degradation II (anaerobic) in Blautia obeum ATCC 29174
Subsystem of Generated by homology with MetaCyc database (JunGeng/Microbiota-D3), a genome-scale metabolic model of Blautia obeum ATCC 29174. It holds 8 reactions and 11 genes.

1. guanine deaminase, EC 3.5.4.3
   guanine + H+ + H2O -> ammonium + xanthine  (system)
   Genes: NQ503_RS03180 [WP_044925464.1]

2. xanthine:NAD+ oxidoreductase;xanthine dehydrogenase, EC 1.17.1.4
   NAD+ + H2O + xanthine <-> NADH + H+ + urate  (system)
   Genes: xdhA [WP_005422402.1] or xdhB [WP_005422403.1] or xdhC [WP_005422404.1]

3. 2-iminopropanoate deaminase, EC 3.5.99.10
   2-iminopropanoate + H2O -> ammonium + pyruvate  (system)
   Genes: NQ503_RS14515 [WP_005428134.1]

4. pyruvate synthase;pyruvate:ferredoxin oxidoreductase;pyruvate ferredoxin oxidoreductase;pyruvate-ferredoxin oxidoreductase, EC 1.2.7.1
   CoA + 2 Oxidized-ferredoxins + pyruvate <-> acetyl-CoA + CO2 + H+ + 2 Reduced-ferredoxins  (system)
   Genes: nifJ [WP_005422381.1]

5. phosphate acetyltransferase;phosphotransacetylase, EC 2.3.1.8
   acetyl-CoA + phosphate <-> acetyl phosphate + CoA  (system)
   Genes: pta [WP_022389420.1] or WP_044926184.1

6. acetate kinase, EC 2.7.2.1
   acetate + ATP <-> acetyl phosphate + ADP  (system)
   Genes: NQ503_RS10240 [WP_005425411.1]

7. NADP-dependent methylene tetrahydrofolate dehydrogenase;NADP+-dependent methylenetetrahydrofolate dehydrogenase;NADP-dependent methylenetetrahydrofolate dehydrogenase;5,10-methylenetetrahydrofolate:NADP+ oxidoreductase, EC 1.5.1.5
   (-)CH2H4folate + NADP+ <-> 5-10-METHENYL-THF-GLU-N + NADPH  (system)
   Genes: NQ503_RS07635 [WP_005423502.1]

8. methenyl tetrahydrofolate cyclohydrolase;methenyltetrahydrofolate cyclohydrolase;5,10-methenyltetrahydrofolate 5-hydrolase (decyclizing);5,10-methenyl-tetrahydropteroyl-[gamma-Glu] 5-hydrolase (decyclizing), EC 3.5.4.9
   5-10-METHENYL-THF-GLU-N + H2O <-> FORMYL-THF-GLU-N + H+  (system)
   Genes: NQ503_RS07635 [WP_005423502.1] or NQ503_RS07630 [WP_044925212.1]

Genes: xdhA, xdhB, xdhC, NQ503_RS03180, NQ503_RS14515, NQ503_RS10240, nifJ, pta, WP_044926184.1, NQ503_RS07635, NQ503_RS07630